One subsystem of SRR9275195.asm1 (Gibbons-Lab/2021_microbiome_course_data), a genome-scale metabolic model of an organism or community that the file does not name: 3 reactions and 1 gene.
The model file names no subsystems; reactions are grouped by the subsystem or pathway that their identifiers have in BiGG, VMH, KEGG or MetaCyc, so a group may be only a fragment of its pathway.

reaction | equation | compartment | EC | gene rule | PMID
Adenylate kinase (d form) | DAMP + DATP <-> 2 DADP | cytosol | - | k141_10_48 | -
Adenylate kinase | CMP + CTP <-> 2 CDP | cytosol | - | k141_10_48 | -
Adenylate kinase | CTP + DCMP <-> CDP + DCDP | cytosol | - | k141_10_48 | -

Subsystem: Nucleotides